EMBL GEMs Lactobacillus lindneri TMW 1 481: Pyruvate metabolism
Organism: Lactobacillus lindneri TMW 1 481
8 reactions and 8 genes.
The model file names no subsystems; reactions are grouped by the subsystem or pathway that their identifiers have in BiGG, VMH, KEGG or MetaCyc, so a group may be only a fragment of its pathway.

1. Acetate kinase, EC 2.7.2.15
   Acetate + ATP <-> Acetyl phosphate + ADP  (cytosol)
   Genes: AYR60_RS05985

2. Phosphotransacetylase, EC 2.3.1.8
   Acetyl-CoA + Phosphate <-> Acetyl phosphate + Coenzyme A  (cytosol)
   Genes: pta

3. Aldose reductase (acetol)
   Acetol + H+ + Nicotinamide adenine dinucleotide phosphate - reduced -> (S)-Propane-1,2-diol + Nicotinamide adenine dinucleotide phosphate  (cytosol)

4. Lactate racemase, EC 5.1.2.1
   L-Lactate <-> D-Lactate  (cytosol)

5. D-lactate dehydrogenase, EC 1.1.1.28
   D-Lactate + Nicotinamide adenine dinucleotide <-> H+ + Nicotinamide adenine dinucleotide - reduced + Pyruvate  (cytosol)
   Genes: dld or WP_054646014.1 or AYR60_RS02755 or AYR60_RS03375

6. Acetaldehyde dehydrogenase (acetylating), EC 1.2.1.10
   Acetaldehyde + Coenzyme A + Nicotinamide adenine dinucleotide <-> Acetyl-CoA + H+ + Nicotinamide adenine dinucleotide - reduced  (cytosol)
   Genes: adhE

7. Alcohol dehydrogenase  reverse rxn  acetaldehyde   ethanol, EC 1.1.1.71
   Acetaldehyde + H+ + Nicotinamide adenine dinucleotide - reduced -> Ethanol + Nicotinamide adenine dinucleotide  (cytosol)
   Genes: WP_056997699.1

8. Alcohol dehydrogenase (ethanol), EC 1.1.1.71
   Ethanol + Nicotinamide adenine dinucleotide <-> Acetaldehyde + H+ + Nicotinamide adenine dinucleotide - reduced  (cytosol)
   Genes: WP_056997699.1

Genes: adhE, AYR60_RS05985, WP_056997699.1, dld, WP_054646014.1, AYR60_RS02755, AYR60_RS03375, pta